Rectum.out.p_ctg.gfa.seq.fa.len.circular.fa.143 (ParkinsonLab/ChickenGIT_modeling): L-cysteine biosynthesis III (from L-homocysteine)
Organism: an organism or community that the file does not name
6 reactions and 1 gene.

1. L-cystathionine cysteine-lyase (deaminating; 2-oxobutanoate-forming) (rxn00742_c0), EC 4.4.1.1, 4.2.1.15
   H2O + Cystathionine => NH3 + 2-Oxobutyrate + L-Cysteine  (cytosol)
   Genes: Rectum_out_p_ctg_gfa_seq_fa_len_circular_1229596_1228466

2. L-Cysteine hydrogen-sulfide-lyase (deaminating; pyruvate-forming) (rxn00566_c0), EC 4.4.1.1, 4.2.1.15
   H2O + L-Cysteine => H+ + Pyruvate + NH3 + H2S  (cytosol)
   Genes: Rectum_out_p_ctg_gfa_seq_fa_len_circular_1229596_1228466
   KEGG R00782; MetaNetX MNXR96994

3. L-Cystine L-Cysteine-lyase (deaminating) (rxn01735_c0), EC 4.4.1.1, 4.2.1.15
   H2O + L-Cystine <=> Pyruvate + NH3 + Thiocysteine  (cytosol)
   Genes: Rectum_out_p_ctg_gfa_seq_fa_len_circular_1229596_1228466
   KEGG R02408; MetaNetX MNXR96943

4. Selenomethionine methanethiol-lyase (deaminating) (rxn03263_c0), EC 4.4.1.1, 4.2.1.15
   H2O + Selenomethionine <=> NH3 + 2-Oxobutyrate + Methaneselenol  (cytosol)
   Genes: Rectum_out_p_ctg_gfa_seq_fa_len_circular_1229596_1228466
   KEGG R04770; MetaNetX MNXR109104

5. Selenocystathionine Lysteine-lyase (deaminating) (rxn03374_c0), EC 4.4.1.1, 4.2.1.15
   H2O + Selenocystathionine <=> NH3 + 2-Oxobutyrate + Selenocysteine  (cytosol)
   Genes: Rectum_out_p_ctg_gfa_seq_fa_len_circular_1229596_1228466
   KEGG R04930; MetaNetX MNXR104315

6. 2-Aminobut-2-enoate aminohydrolase (spontaneous) (rxn14167_c0), EC 4.4.1.1, 4.2.1.15
   H2O + 2-Aminobut-2-enoate => NH3 + 2-Oxobutyrate  (cytosol)
   Genes: Rectum_out_p_ctg_gfa_seq_fa_len_circular_1229596_1228466
   KEGG R08637; MetaNetX MNXR112157